One subsystem of AGORA2 Helicobacter pylori Hp A 26, a genome-scale metabolic model of Helicobacter pylori Hp A 26, version 2.01: 143 reactions and 31 genes.
Reactions are grouped by the subsystem they have in other AGORA2 strains.

- S-Adenosyl-L-homocysteine + H2O -> Adenine + S-Ribosyl-L-homocysteine in the cytoplasm. S-adenosylhomocysteine nucleosidase (EC 3.2.2.9), no gene assigned.
- 14-methyl-hexa-decanoyl-ACP + CoA <-> acyl carrier protein + fa12coa,Anteiso-C17:0 CoA Anteisoheptadecanoyl-CoA in the cytoplasm. 14-methyl-hexa-decanoyl-ACP[acyl-carrier-protein] transferase (EC 2.3.1.180), encoded by WP_001199001.1 or DV71_RS03045.
- 2-methylbutanoyl-CoA(4-) + acyl carrier protein <-> 2-methylbutanoyl-ACP,2-methylbutyryl-ACP + CoA in the cytoplasm. 2-methylbutanoyl-CoA[acyl-carrier-protein] transferase (EC 2.3.1.180), encoded by DV71_RS03045 or WP_001199001.1.
- 12-methyl-tetra-decanoyl-ACP + CoA <-> acyl carrier protein + fa4coa,Anteiso-C15:0 CoA Anteisopentadecanoyl-CoA in the cytoplasm. 12-methyl-tetra-decanoyl-ACP[acyl-carrier-protein] transferase (EC 2.3.1.180), encoded by DV71_RS03045 or WP_001199001.1.
- acyl carrier protein + isobutyryl-CoA(4-) <-> 2-methylpropionyl-ACP,isobutyryl-ACP + CoA in the cytoplasm. 2-methylpropionyl-CoA[acyl-carrier-protein] transferase (EC 2.3.1.180), encoded by DV71_RS03045 or WP_001199001.1.
- 14-methyl-pentadecanoyl-ACP + CoA <-> acyl carrier protein + fa6coa,Iso-C16:0 CoA Isohexadecanoyl-CoA in the cytoplasm. 14-methyl-pentadecanoyl-ACP[acyl-carrier-protein] transferase (EC 2.3.1.180), encoded by DV71_RS03045 or WP_001199001.1.
- 15-methyl-hexa-decanoyl-ACP + CoA <-> acyl carrier protein + fa11coa, Iso-C17:0 CoA Isoheptadecanoyl-CoA in the cytoplasm. 15-methyl-hexa-decanoyl-ACP[acyl-carrier-protein] transferase (EC 2.3.1.180), encoded by DV71_RS03045 or WP_001199001.1.
- 13-methyl-tetra-decanoyl-ACP + CoA <-> acyl carrier protein + fa3coa,Iso-C15:0 CoA Isopentadecanoyl-CoA in the cytoplasm. 13-methyl-tetra-decanoyl-ACP[acyl-carrier-protein] transferase (EC 2.3.1.180), encoded by DV71_RS03045 or WP_001199001.1.
- 12-methyl-tridecanoyl-ACP + CoA <-> acyl carrier protein + fa1coa,Iso-C14:0 CoA Isotetradecanoyl-CoA in the cytoplasm. 12-methyl-tridecanoyl-ACP[acyl-carrier-protein] transferase (EC 2.3.1.180), encoded by DV71_RS03045 or WP_001199001.1.
- acyl carrier protein + Isovaleryl-CoA <-> 3-methylbutanoyl-ACP,isovaleryl-ACP + CoA in the cytoplasm. 3-methylbutanoyl-CoA[acyl-carrier-protein] transferase (EC 2.3.1.180), encoded by WP_001199001.1 or DV71_RS03045.
- acyl carrier protein + Malonyl-CoA -> CoA + Malonyl-[acyl-carrier protein] in the cytoplasm. Malonyl CoAacyl carrier protein S malonyltransferase, encoded by WP_001199001.1 or DV71_RS03045.
- CoA + Palmitoyl-ACP (n-C16:0ACP) <-> acyl carrier protein + Palmitoyl-CoA (n-C16:0CoA) in the cytoplasm. hexadecanoyl-ACP[acyl-carrier-protein] transferase (EC 2.3.1.180), encoded by WP_001199001.1 or DV71_RS03045.
- CoA + Octadecanoyl-ACP (n-C18:0ACP) <-> acyl carrier protein + Stearoyl-CoA (n-C18:0CoA) in the cytoplasm. stearyl-ACP[acyl-carrier-protein] transferase (EC 2.3.1.180), encoded by DV71_RS03045 or WP_001199001.1.
- CoA + Myristoyl-ACP (n-C14:0ACP) <-> acyl carrier protein + Tetradecanoyl-CoA (n-C14:0CoA) in the cytoplasm. tetradecanoyl-ACP[acyl-carrier-protein] transferase (EC 2.3.1.180), encoded by WP_001199001.1 or DV71_RS03045.
- 1-tetradecanoyl-sn-glycerol 3-phosphate + Tetradecanoyl-CoA (n-C14:0CoA) -> CoA + 1,2-ditetradecanoyl-sn-glycerol 3-phosphate in the cytoplasm. myristoyl-1-acylglycerol-3-phosphate O-acyltransferase (EC 2.3.1.51), encoded by WP_000841269.1 or DV71_RS09690.
- CTP + H+ + 1,2-ditetradecanoyl-sn-glycerol 3-phosphate -> CDP-1,2-ditetradecanoylglycerol + Diphosphate in the cytoplasm. CDP-diacylglycerol synthetase (n-C14:0) (EC 2.7.7.41), encoded by DV71_RS03670 or WP_000657931.1.
- CDP-1,2-ditetradecanoylglycerol + H2O -> CMP + 2 H+ + 1,2-ditetradecanoyl-sn-glycerol 3-phosphate in the cytoplasm. CDP-Diacylglycerol pyrophostatase (n-C14:0) (EC 3.6.1.26), encoded by DV71_RS06570.
- CDP-1,2-ditetradecanoylglycerol + Glycerol 3-phosphate -> CMP + H+ + Phosphatidylglycerophosphate (ditetradecanoyl, n-C14:0) in the cytoplasm. Phosphatidylglycerol synthase (n-C14:0) (EC 2.7.8.5), encoded by DV71_RS04695 or WP_000866197.1.
- H2O + Phosphatidylglycerophosphate (ditetradecanoyl, n-C14:0) -> Phosphatidylglycerol (ditetradecanoyl, n-C14:0) + phosphate in the cytoplasm. phosphatidylglycerol phosphate phosphatase (n-C14:0) (EC 3.1.3.27), encoded by DV71_RS05900 or WP_001031812.1.
- CDP-1,2-ditetradecanoylglycerol + L-serine -> CMP + H+ + phosphatidylserine (ditetradecanoyl, n-C14:0) in the cytoplasm. Phosphatidylserine syntase (n-C14:0) (EC 2.7.8.8), encoded by WP_001122227.1 or DV71_RS04420.
- H+ + phosphatidylserine (ditetradecanoyl, n-C14:0) -> CO2 + phosphatidylethanolamine (ditetradecanoyl, n-C14:0) in the cytoplasm. Phosphatidylserine decarboxylase (n-C14:0) (EC 4.1.1.65), encoded by WP_000226167.1.
- 1-octadecanoyl-sn-glycerol 3-phosphate + Stearoyl-CoA (n-C18:0CoA) -> CoA + 1,2-dioctadecanoyl-sn-glycerol 3-phosphate in the cytoplasm. stearoyl-1-acylglycerol-3-phosphate O-acyltransferase (EC 2.3.1.51), encoded by WP_000841269.1 or DV71_RS09690.
- CTP + H+ + 1,2-dioctadecanoyl-sn-glycerol 3-phosphate -> CDP-1,2-dioctadecanoylglycerol + Diphosphate in the cytoplasm. CDP-diacylglycerol synthetase (n-C18:0) (EC 2.7.7.41), encoded by DV71_RS03670 or WP_000657931.1.
- CDP-1,2-dioctadecanoylglycerol + H2O -> CMP + 2 H+ + 1,2-dioctadecanoyl-sn-glycerol 3-phosphate in the cytoplasm. CDP-Diacylglycerol pyrophostatase (n-C18:0) (EC 3.6.1.26), encoded by DV71_RS06570.
- CDP-1,2-dioctadecanoylglycerol + Glycerol 3-phosphate -> CMP + H+ + Phosphatidylglycerophosphate (dioctadecanoyl, n-C18:0) in the cytoplasm. Phosphatidylglycerol synthase (n-C18:0) (EC 2.7.8.5), encoded by DV71_RS04695 or WP_000866197.1.
- H2O + Phosphatidylglycerophosphate (dioctadecanoyl, n-C18:0) -> Phosphatidylglycerol (dioctadecanoyl, n-C18:0) + phosphate in the cytoplasm. phosphatidylglycerol phosphate phosphatase (n-C18:0) (EC 3.1.3.27), encoded by DV71_RS05900 or WP_001031812.1.
- 2 Phosphatidylglycerol (dioctadecanoyl, n-C18:0) <-> cardiolipin (tetraoctadecanoyl, n-C18:0) + Glycerol in the cytoplasm. stearoyl-cardiolipin synthase (EC 2.7.8.-), no gene assigned.
- 2 Phosphatidylglycerol (14-methyl-hexadecanoyl, anteiso-C17) <-> cardiolipin (14-methyl-hexadecanoyl, anteiso-C17) + Glycerol in the cytoplasm. anteisoheptadecanoyl-cardiolipin synthase (EC 2.7.8.-), no gene assigned.
- 2 Phosphatidylglycerol (15-methyl-hexadecanoyl, iso-C17) <-> cardiolipin (15-methyl-hexadecanoyl, iso-C17) + Glycerol in the cytoplasm. isoheptadecanoyl-cardiolipin synthase (EC 2.7.8.-), no gene assigned.
- ATP + Glycerol -> ADP + Glycerol 3-phosphate + H+ in the cytoplasm. Glycerol Kinase (EC 2.7.1.30), no gene assigned.
- Dodecanoyl-ACP (n-C12:0ACP) + Glycerol 3-phosphate -> 1-acyl-sn-glycerol 3-phosphate(2-) + acyl carrier protein in the cytoplasm. glycerol-3-phosphate acyltransferase (C12:0) (EC 2.3.1.15), encoded by WP_001875945.1 or (DV71_RS03590 and DV71_RS09135).
- 1-acyl-sn-glycerol 3-phosphate(2-) + Dodecanoyl-ACP (n-C12:0ACP) -> acyl carrier protein + 1,2-didodecanoyl-sn-glycerol 3-phosphate in the cytoplasm. 1-tetradecanoyl-sn-glycerol 3-phosphate O-acyltransferase (n-C12:0) (EC 2.3.1.51), encoded by WP_000841269.1 or DV71_RS09690.
- CTP + H+ + 1,2-didodecanoyl-sn-glycerol 3-phosphate -> CDP-1,2-didodecanoylglycerol + Diphosphate in the cytoplasm. CDP-diacylglycerol synthetase (n-C12:0) (EC 2.7.7.41), encoded by WP_000657931.1 or DV71_RS03670.
- CDP-1,2-didodecanoylglycerol + H2O -> CMP + 2 H+ + 1,2-didodecanoyl-sn-glycerol 3-phosphate in the cytoplasm. CDP-Diacylglycerol pyrophostatase (n-C12:0) (EC 3.6.1.26), encoded by DV71_RS06570.
- CDP-1,2-didodecanoylglycerol + Glycerol 3-phosphate -> CMP + H+ + Phosphatidylglycerophosphate (didodecanoyl, n-C12:0) in the cytoplasm. Phosphatidylglycerol synthase (n-C12:0) (EC 2.7.8.5), encoded by DV71_RS04695 or WP_000866197.1.
- H2O + Phosphatidylglycerophosphate (didodecanoyl, n-C12:0) -> Phosphatidylglycerol (didodecanoyl, n-C12:0) + phosphate in the cytoplasm. phosphatidylglycerol phosphate phosphatase (n-C14:0) (EC 3.1.3.27), encoded by DV71_RS05900 or WP_001031812.1.
- CDP-1,2-didodecanoylglycerol + L-serine -> CMP + H+ + phosphatidylserine (didodecanoyl, n-C12:0) in the cytoplasm. Phosphatidylserine syntase (n-C12:0) (EC 2.7.8.8), encoded by DV71_RS04420 or WP_001122227.1.
- H+ + phosphatidylserine (didodecanoyl, n-C12:0) -> CO2 + phosphatidylethanolamine (didodecanoyl, n-C12:0) in the cytoplasm. Phosphatidylserine decarboxylase (n-C12:0) (EC 4.1.1.65), encoded by WP_000226167.1.
- Glycerol 3-phosphate + Myristoyl-ACP (n-C14:0ACP) -> 1-tetradecanoyl-sn-glycerol 3-phosphate + acyl carrier protein in the cytoplasm. glycerol-3-phosphate acyltransferase (C14:0) (EC 2.3.1.15), encoded by WP_001875945.1 or (DV71_RS03590 and DV71_RS09135).
- 1-tetradecanoyl-sn-glycerol 3-phosphate + Myristoyl-ACP (n-C14:0ACP) -> acyl carrier protein + 1,2-ditetradecanoyl-sn-glycerol 3-phosphate in the cytoplasm. 1-tetradecanoyl-sn-glycerol 3-phosphate O-acyltransferase (n-C14:0) (EC 2.3.1.51), encoded by WP_000841269.1 or DV71_RS09690.
- Glycerol 3-phosphate + cis-tetradec-7-enoyl-[acyl-carrier protein] (n-C14:1) -> 1-tetradec-7-enoyl-sn-glycerol 3-phosphate + acyl carrier protein in the cytoplasm. glycerol-3-phosphate acyltransferase (C14:1) (EC 2.3.1.15), encoded by WP_001875945.1 or (DV71_RS09135 and DV71_RS03590).
- 1-tetradec-7-enoyl-sn-glycerol 3-phosphate + cis-tetradec-7-enoyl-[acyl-carrier protein] (n-C14:1) -> acyl carrier protein + 1,2-ditetradec-7-enoyl-sn-glycerol 3-phosphate in the cytoplasm. 1-tetradec-7-enoyl-sn-glycerol 3-phosphate O-acyltransferase (n-C14:1) (EC 2.3.1.51), encoded by WP_000841269.1 or DV71_RS09690.
- CTP + H+ + 1,2-ditetradec-7-enoyl-sn-glycerol 3-phosphate -> CDP-1,2-ditetradec-7-enoylglycerol + Diphosphate in the cytoplasm. CDP-diacylglycerol synthetase (n-C14:1) (EC 2.7.7.41), encoded by WP_000657931.1 or DV71_RS03670.
- CDP-1,2-ditetradec-7-enoylglycerol + H2O -> CMP + 2 H+ + 1,2-ditetradec-7-enoyl-sn-glycerol 3-phosphate in the cytoplasm. CDP-Diacylglycerol pyrophostatase (n-C14:1) (EC 3.6.1.26), encoded by DV71_RS06570.
- CDP-1,2-ditetradec-7-enoylglycerol + Glycerol 3-phosphate -> CMP + H+ + Phosphatidylglycerophosphate (ditetradec-7-enoyl, n-C14:1) in the cytoplasm. Phosphatidylglycerol synthase (n-C14:1) (EC 2.7.8.5), encoded by DV71_RS04695 or WP_000866197.1.
- H2O + Phosphatidylglycerophosphate (ditetradec-7-enoyl, n-C14:1) -> Phosphatidylglycerol (ditetradec-7-enoyl, n-C14:1) + phosphate in the cytoplasm. phosphatidylglycerol phosphate phosphatase (n-C14:1) (EC 3.1.3.27), encoded by DV71_RS05900 or WP_001031812.1.
- CDP-1,2-ditetradec-7-enoylglycerol + L-serine -> CMP + H+ + phosphatidylserine (ditetradec-7-enoyl, n-C14:1) in the cytoplasm. Phosphatidylserine syntase (n-C14:1) (EC 2.7.8.8), encoded by WP_001122227.1 or DV71_RS04420.
- H+ + phosphatidylserine (ditetradec-7-enoyl, n-C14:1) -> CO2 + phosphatidylethanolamine (ditetradec-7-enoyl, n-C14:1) in the cytoplasm. Phosphatidylserine decarboxylase (n-C14:1) (EC 4.1.1.65), encoded by WP_000226167.1.
- Glycerol 3-phosphate + Palmitoyl-ACP (n-C16:0ACP) -> 1-hexadecanoyl-sn-glycerol 3-phosphate + acyl carrier protein in the cytoplasm. glycerol-3-phosphate acyltransferase (C16:0) (EC 2.3.1.15), encoded by WP_001875945.1 or (DV71_RS09135 and DV71_RS03590).
- 1-hexadecanoyl-sn-glycerol 3-phosphate + Palmitoyl-CoA (n-C16:0CoA) -> CoA + 1,2-dihexadecanoyl-sn-glycerol 3-phosphate in the cytoplasm. palmitoyl-1-acylglycerol-3-phosphate O-acyltransferase (EC 2.3.1.51), encoded by WP_000841269.1 or DV71_RS09690.
- CTP + H+ + 1,2-dihexadecanoyl-sn-glycerol 3-phosphate -> CDP-1,2-dihexadecanoylglycerol + Diphosphate in the cytoplasm. CDP-diacylglycerol synthetase (n-C16:0) (EC 2.7.7.41), encoded by WP_000657931.1 or DV71_RS03670.
- CDP-1,2-dihexadecanoylglycerol + H2O -> CMP + 2 H+ + 1,2-dihexadecanoyl-sn-glycerol 3-phosphate in the cytoplasm. CDP-Diacylglycerol pyrophostatase (n-C16:0) (EC 3.6.1.26), encoded by DV71_RS06570.
- CDP-1,2-dihexadecanoylglycerol + Glycerol 3-phosphate -> CMP + H+ + Phosphatidylglycerophosphate (dihexadecanoyl, n-C16:0) in the cytoplasm. Phosphatidylglycerol synthase (n-C16:0) (EC 2.7.8.5), encoded by WP_000866197.1 or DV71_RS04695.
- H2O + Phosphatidylglycerophosphate (dihexadecanoyl, n-C16:0) -> Phosphatidylglycerol (dihexadecanoyl, n-C16:0) + phosphate in the cytoplasm. phosphatidylglycerol phosphate phosphatase (n-C16:0) (EC 3.1.3.27), encoded by WP_001031812.1 or DV71_RS05900.
- CDP-1,2-dihexadecanoylglycerol + L-serine -> CMP + H+ + phosphatidylserine (dihexadecanoyl, n-C16:0) in the cytoplasm. Phosphatidylserine syntase (n-C16:0) (EC 2.7.8.8), encoded by DV71_RS04420 or WP_001122227.1.
- H+ + phosphatidylserine (dihexadecanoyl, n-C16:0) -> CO2 + phosphatidylethanolamine (dihexadecanoyl, n-C16:0) in the cytoplasm. Phosphatidylserine decarboxylase (n-C16:0) (EC 4.1.1.65), encoded by WP_000226167.1.
- 1-hexadecanoyl-sn-glycerol 3-phosphate + Palmitoyl-ACP (n-C16:0ACP) -> acyl carrier protein + 1,2-dihexadecanoyl-sn-glycerol 3-phosphate in the cytoplasm. 1-hexadecanoyl-sn-glycerol 3-phosphate O-acyltransferase (n-C16:0) (EC 2.3.1.51), encoded by WP_000841269.1 or DV71_RS09690.
- Glycerol 3-phosphate + cis-hexadec-9-enoyl-[acyl-carrier protein] (n-C16:1) -> 1-hexadec-9-enoyl-sn-glycerol 3-phosphate + acyl carrier protein in the cytoplasm. glycerol-3-phosphate acyltransferase (C16:1) (EC 2.3.1.15), encoded by WP_001875945.1 or (DV71_RS03590 and DV71_RS09135).
- 1-hexadec-9-enoyl-sn-glycerol 3-phosphate + cis-hexadec-9-enoyl-[acyl-carrier protein] (n-C16:1) -> acyl carrier protein + 1,2-dihexadec-9-enoyl-sn-glycerol 3-phosphate in the cytoplasm. 1-hexadec-7-enoyl-sn-glycerol 3-phosphate O-acyltransferase (n-C16:1) (EC 2.3.1.51), encoded by WP_000841269.1 or DV71_RS09690.
- CTP + H+ + 1,2-dihexadec-9-enoyl-sn-glycerol 3-phosphate -> CDP-1,2-dihexadec-9-enoylglycerol + Diphosphate in the cytoplasm. CDP-diacylglycerol synthetase (n-C16:1) (EC 2.7.7.41), encoded by WP_000657931.1 or DV71_RS03670.
- CDP-1,2-dihexadec-9-enoylglycerol + H2O -> CMP + 2 H+ + 1,2-dihexadec-9-enoyl-sn-glycerol 3-phosphate in the cytoplasm. CDP-Diacylglycerol pyrophostatase (n-C16:1) (EC 3.6.1.26), encoded by DV71_RS06570.
- CDP-1,2-dihexadec-9-enoylglycerol + Glycerol 3-phosphate -> CMP + H+ + Phosphatidylglycerophosphate (dihexadec-9-enoyl, n-C16:1) in the cytoplasm. Phosphatidylglycerol synthase (n-C16:1) (EC 2.7.8.5), encoded by WP_000866197.1 or DV71_RS04695.
- H2O + Phosphatidylglycerophosphate (dihexadec-9-enoyl, n-C16:1) -> Phosphatidylglycerol (dihexadec-9-enoyl, n-C16:1) + phosphate in the cytoplasm. phosphatidylglycerol phosphate phosphatase (n-C16:1) (EC 3.1.3.27), encoded by WP_001031812.1 or DV71_RS05900.
- CDP-1,2-dihexadec-9-enoylglycerol + L-serine -> CMP + H+ + phosphatidylserine (dihexadec-9-enoyl, n-C16:1) in the cytoplasm. Phosphatidylserine syntase (n-C16:1) (EC 2.7.8.8), encoded by WP_001122227.1 or DV71_RS04420.
- H+ + phosphatidylserine (dihexadec-9-enoyl, n-C16:1) -> CO2 + phosphatidylethanolamine (dihexadec-9enoyl, n-C16:1) in the cytoplasm. Phosphatidylserine decarboxylase (n-C16:1) (EC 4.1.1.65), encoded by WP_000226167.1.
- Glycerol 3-phosphate + Octadecanoyl-ACP (n-C18:0ACP) -> 1-octadecanoyl-sn-glycerol 3-phosphate + acyl carrier protein in the cytoplasm. glycerol-3-phosphate acyltransferase (C18:0) (EC 2.3.1.15), encoded by WP_001875945.1 or (DV71_RS09135 and DV71_RS03590).
- 1-octadecanoyl-sn-glycerol 3-phosphate + Octadecanoyl-ACP (n-C18:0ACP) -> acyl carrier protein + 1,2-dioctadecanoyl-sn-glycerol 3-phosphate in the cytoplasm. 1-octadecanoyl-sn-glycerol 3-phosphate O-acyltransferase (n-C18:0) (EC 2.3.1.51), encoded by DV71_RS09690 or WP_000841269.1.
- Glycerol 3-phosphate + cis-octadec-11-enoyl-[acyl-carrier protein] (n-C18:1) -> 1-octadec-11-enoyl-sn-glycerol 3-phosphate + acyl carrier protein in the cytoplasm. glycerol-3-phosphate acyltransferase (C18:1) (EC 2.3.1.15), encoded by WP_001875945.1 or (DV71_RS09135 and DV71_RS03590).
- 1-octadec-11-enoyl-sn-glycerol 3-phosphate + cis-octadec-11-enoyl-[acyl-carrier protein] (n-C18:1) -> acyl carrier protein + 1,2-dioctadec-11-enoyl-sn-glycerol 3-phosphate in the cytoplasm. 1-octadec-7-enoyl-sn-glycerol 3-phosphate O-acyltransferase (n-C18:1) (EC 2.3.1.51), encoded by DV71_RS09690 or WP_000841269.1.
- CTP + H+ + 1,2-dioctadec-11-enoyl-sn-glycerol 3-phosphate -> CDP-1,2-dioctadec-11-enoylglycerol + Diphosphate in the cytoplasm. CDP-diacylglycerol synthetase (n-C18:1) (EC 2.7.7.41), encoded by WP_000657931.1 or DV71_RS03670.
- CDP-1,2-dioctadec-11-enoylglycerol + H2O -> CMP + 2 H+ + 1,2-dioctadec-11-enoyl-sn-glycerol 3-phosphate in the cytoplasm. CDP-Diacylglycerol pyrophostatase (n-C18:1) (EC 3.6.1.26), encoded by DV71_RS06570.
- CDP-1,2-dioctadec-11-enoylglycerol + Glycerol 3-phosphate -> CMP + H+ + Phosphatidylglycerophosphate (dioctadec-11-enoyl, n-C18:1) in the cytoplasm. Phosphatidylglycerol synthase (n-C18:1) (EC 2.7.8.5), encoded by WP_000866197.1 or DV71_RS04695.
- H2O + Phosphatidylglycerophosphate (dioctadec-11-enoyl, n-C18:1) -> Phosphatidylglycerol (dioctadec-11-enoyl, n-C18:1) + phosphate in the cytoplasm. phosphatidylglycerol phosphate phosphatase (n-C18:1) (EC 3.1.3.27), encoded by WP_001031812.1 or DV71_RS05900.
- CDP-1,2-dioctadec-11-enoylglycerol + L-serine -> CMP + H+ + phosphatidylserine (dioctadec-11-enoyl, n-C18:1) in the cytoplasm. Phosphatidylserine syntase (n-C18:1) (EC 2.7.8.8), encoded by DV71_RS04420 or WP_001122227.1.
- H+ + phosphatidylserine (dioctadec-11-enoyl, n-C18:1) -> CO2 + phosphatidylethanolamine (dioctadec-11-enoyl, n-C18:1) in the cytoplasm. Phosphatidylserine decarboxylase (n-C18:1) (EC 4.1.1.65), encoded by WP_000226167.1.
- fa4coa,Anteiso-C15:0 CoA Anteisopentadecanoyl-CoA + Glycerol 3-phosphate + H+ -> 1-anteisopentadecanoyl-sn-glycerol 3-phosphate (12-methyl-tetradecanoyl, anteiso-C15) + CoA in the cytoplasm. anteisopentadecanoyl-glycerol-3-phosphate O-acyltransferase (EC 2.3.1.15), encoded by WP_001875945.1 or (DV71_RS09135 and DV71_RS03590).
- 1-anteisopentadecanoyl-sn-glycerol 3-phosphate (12-methyl-tetradecanoyl, anteiso-C15) + fa4coa,Anteiso-C15:0 CoA Anteisopentadecanoyl-CoA -> CoA + H+ + 1,2-dianteisopentadecanoyl-sn-glycerol 3-phosphate (12-methyl-tetradecanoyl, anteiso-C15) in the cytoplasm. anteisopentadecanoyl-1-acylglycerol-3-phosphate O-acyltransferase (EC 2.3.1.51), encoded by DV71_RS09690 or WP_000841269.1.
- CTP + H+ + 1,2-dianteisopentadecanoyl-sn-glycerol 3-phosphate (12-methyl-tetradecanoyl, anteiso-C15) -> CDP-1,2-dianteisopentadecanoylglycerol (12-methyl-tetradecanoyl, anteiso-C15) + Diphosphate in the cytoplasm. anteisopentadecanoyl-phosphatidate cytidylyltransferase (EC 2.7.7.41), encoded by DV71_RS03670 or WP_000657931.1.
- CDP-1,2-dianteisopentadecanoylglycerol (12-methyl-tetradecanoyl, anteiso-C15) + Glycerol 3-phosphate -> CMP + H+ + Phosphatidylglycerophosphate (12-methyl-tetradecanoyl, anteiso-C15) in the cytoplasm. anteisopentadecanoyl-CDPdiacylglycerolsn-glycerol-3-phosphate 3-phosphatidyltransferase (EC 2.7.8.5), encoded by WP_000866197.1 or DV71_RS04695.
- H2O + Phosphatidylglycerophosphate (12-methyl-tetradecanoyl, anteiso-C15) -> Phosphatidylglycerol (12-methyl-tetradecanoyl, anteiso-C15) + phosphate in the cytoplasm. anteisopentadecanoyl-Phosphatidylglycerophosphate phosphohydrolase (EC 3.1.3.27), encoded by DV71_RS05900 or WP_001031812.1.
- CDP-1,2-dianteisopentadecanoylglycerol (12-methyl-tetradecanoyl, anteiso-C15) + L-serine -> CMP + H+ + Phosphatidylserine (12-methyl-tetradecanoyl, anteiso-C15) in the cytoplasm. anteisopentadecanoyl-CDPdiacylglycerol-serine O-phosphatidyltransferase (EC 2.7.8.8), encoded by WP_001122227.1 or DV71_RS04420.
- H+ + Phosphatidylserine (12-methyl-tetradecanoyl, anteiso-C15) -> CO2 + Phosphatidylethanolamine (12-methyl-tetradecanoyl, anteiso-C15) in the cytoplasm. anteisopentadecanoyl-phosphatidylserine decarboxylase (EC 4.1.1.65), encoded by WP_000226167.1.
- fa12coa,Anteiso-C17:0 CoA Anteisoheptadecanoyl-CoA + Glycerol 3-phosphate -> 1-anteisoheptadecanoyl-sn-glycerol 3-phosphate (14-methyl-hexadecanoyl, anteiso-C17) + CoA in the cytoplasm. anteisoheptadecanoyl-glycerol-3-phosphate O-acyltransferase (EC 2.3.1.15), encoded by WP_001875945.1 or (DV71_RS09135 and DV71_RS03590).
- 1-anteisoheptadecanoyl-sn-glycerol 3-phosphate (14-methyl-hexadecanoyl, anteiso-C17) + fa12coa,Anteiso-C17:0 CoA Anteisoheptadecanoyl-CoA -> CoA + 1,2-dianteisoheptadecanoyl-sn-glycerol 3-phosphate (14-methyl-hexadecanoyl, anteiso-C17) in the cytoplasm. anteisoheptadecanoyl-1-acylglycerol-3-phosphate O-acyltransferase (EC 2.3.1.51), encoded by WP_000841269.1 or DV71_RS09690.
- CTP + H+ + 1,2-dianteisoheptadecanoyl-sn-glycerol 3-phosphate (14-methyl-hexadecanoyl, anteiso-C17) -> CDP-1,2-dianteisoheptadecanoylglycerol (14-methyl-hexadecanoyl, anteiso-C17) + Diphosphate in the cytoplasm. anteisoheptadecanoyl-phosphatidate cytidylyltransferase (EC 2.7.7.41), encoded by DV71_RS03670 or WP_000657931.1.
- CDP-1,2-dianteisoheptadecanoylglycerol (14-methyl-hexadecanoyl, anteiso-C17) + Glycerol 3-phosphate -> CMP + H+ + Phosphatidylglycerophosphate (14-methyl-hexadecanoyl, anteiso-C17) in the cytoplasm. anteisoheptadecanoyl-CDPdiacylglycerolsn-glycerol-3-phosphate 3-phosphatidyltransferase (EC 2.7.8.5), encoded by DV71_RS04695 or WP_000866197.1.
- H2O + Phosphatidylglycerophosphate (14-methyl-hexadecanoyl, anteiso-C17) -> Phosphatidylglycerol (14-methyl-hexadecanoyl, anteiso-C17) + phosphate in the cytoplasm. anteisoheptadecanoyl-Phosphatidylglycerophosphate phosphohydrolase (EC 3.1.3.27), encoded by DV71_RS05900 or WP_001031812.1.
- CDP-1,2-dianteisoheptadecanoylglycerol (14-methyl-hexadecanoyl, anteiso-C17) + L-serine -> CMP + H+ + Phosphatidylserine (14-methyl-hexadecanoyl, anteiso-C17) in the cytoplasm. anteisoheptadecanoyl-CDPdiacylglycerol-serine O-phosphatidyltransferase (EC 2.7.8.8), encoded by WP_001122227.1 or DV71_RS04420.
- H+ + Phosphatidylserine (14-methyl-hexadecanoyl, anteiso-C17) -> CO2 + Phosphatidylethanolamine (14-methyl-hexadecanoyl, anteiso-C17) in the cytoplasm. anteisoheptadecanoyl-phosphatidylserine decarboxylase (EC 4.1.1.65), encoded by WP_000226167.1.
- Glycerol 3-phosphate + H+ + fa1coa,Iso-C14:0 CoA Isotetradecanoyl-CoA -> 1-isotetradecanoyl-sn-glycerol 3-phosphate (12-methyl-tridecanoyl, iso-C14) + CoA in the cytoplasm. isotetradecanoyl-glycerol-3-phosphate O-acyltransferase (EC 2.3.1.15), encoded by WP_001875945.1 or (DV71_RS03590 and DV71_RS09135).
- 1-isotetradecanoyl-sn-glycerol 3-phosphate (12-methyl-tridecanoyl, iso-C14) + fa1coa,Iso-C14:0 CoA Isotetradecanoyl-CoA -> CoA + H+ + 1,2-diisotetradecanoyl-sn-glycerol 3-phosphate (12-methyl-tridecanoyl, iso-C14) in the cytoplasm. isotetradecanoyl-1-acylglycerol-3-phosphate O-acyltransferase (EC 2.3.1.51), encoded by WP_000841269.1 or DV71_RS09690.
- CTP + H+ + 1,2-diisotetradecanoyl-sn-glycerol 3-phosphate (12-methyl-tridecanoyl, iso-C14) -> CDP-1,2-diisotetradecanoylglycerol (12-methyl-tridecanoyl, iso-C14) + Diphosphate in the cytoplasm. isotetradecanoyl-phosphatidate cytidylyltransferase (EC 2.7.7.41), encoded by DV71_RS03670 or WP_000657931.1.
- CDP-1,2-diisotetradecanoylglycerol (12-methyl-tridecanoyl, iso-C14) + Glycerol 3-phosphate -> CMP + H+ + Phosphatidylglycerophosphate (12-methyltridecanoyl, iso-C14) in the cytoplasm. isotetradecanoyl-CDPdiacylglycerolsn-glycerol-3-phosphate 3-phosphatidyltransferase (EC 2.7.8.5), encoded by DV71_RS04695 or WP_000866197.1.
- H2O + Phosphatidylglycerophosphate (12-methyltridecanoyl, iso-C14) -> Phosphatidylglycerol (12-methyltridecanoyl, iso-C14) + phosphate in the cytoplasm. isotetradecanoyl-Phosphatidylglycerophosphate phosphohydrolase (EC 3.1.3.27), encoded by DV71_RS05900 or WP_001031812.1.
- CDP-1,2-diisotetradecanoylglycerol (12-methyl-tridecanoyl, iso-C14) + L-serine -> CMP + H+ + Phosphatidylserine (12-methyl-tridecanoyl, iso-C14) in the cytoplasm. isotetradecanoyl-CDPdiacylglycerol-serine O-phosphatidyltransferase (EC 2.7.8.8), encoded by WP_001122227.1 or DV71_RS04420.
- H+ + Phosphatidylserine (12-methyl-tridecanoyl, iso-C14) -> CO2 + Phosphatidylethanolamine (12-methyl-tridecanoyl, iso-C14) in the cytoplasm. isotetradecanoyl-phosphatidylserine decarboxylase (EC 4.1.1.65), encoded by WP_000226167.1.
- Glycerol 3-phosphate + H+ + fa3coa,Iso-C15:0 CoA Isopentadecanoyl-CoA -> 1-isopentadecanoyl-sn-glycerol 3-phosphate (13-methyl-tetradecanoyl, iso-C15) + CoA in the cytoplasm. isopentadecanoyl-glycerol-3-phosphate O-acyltransferase (EC 2.3.1.15), encoded by WP_001875945.1 or (DV71_RS09135 and DV71_RS03590).
- 1-isopentadecanoyl-sn-glycerol 3-phosphate (13-methyl-tetradecanoyl, iso-C15) + fa3coa,Iso-C15:0 CoA Isopentadecanoyl-CoA -> CoA + H+ + 1,2-diisopentadecanoyl-sn-glycerol 3-phosphate (13-methyl-tetradecanoyl, iso-C15) in the cytoplasm. isopentadecanoyl-1-acylglycerol-3-phosphate O-acyltransferase (EC 2.3.1.51), encoded by WP_000841269.1 or DV71_RS09690.
- CTP + H+ + 1,2-diisopentadecanoyl-sn-glycerol 3-phosphate (13-methyl-tetradecanoyl, iso-C15) -> CDP-1,2-diisopentadecanoylglycerol (13-methyl-tetradecanoyl, iso-C15) + Diphosphate in the cytoplasm. isopentadecanoyl-phosphatidate cytidylyltransferase (EC 2.7.7.41), encoded by DV71_RS03670 or WP_000657931.1.
- CDP-1,2-diisopentadecanoylglycerol (13-methyl-tetradecanoyl, iso-C15) + Glycerol 3-phosphate -> CMP + H+ + Phosphatidylglycerophosphate (13-methyltetradecanoyl, iso-C15) in the cytoplasm. isopentadecanoyl-CDPdiacylglycerolsn-glycerol-3-phosphate 3-phosphatidyltransferase (EC 2.7.8.5), encoded by WP_000866197.1 or DV71_RS04695.
- H2O + Phosphatidylglycerophosphate (13-methyltetradecanoyl, iso-C15) -> Phosphatidylglycerol (13-methyltetradecanoyl, iso-C15) + phosphate in the cytoplasm. isopentadecanoyl-Phosphatidylglycerophosphate phosphohydrolase (EC 3.1.3.27), encoded by DV71_RS05900 or WP_001031812.1.
- CDP-1,2-diisopentadecanoylglycerol (13-methyl-tetradecanoyl, iso-C15) + L-serine -> CMP + H+ + Phosphatidylserine (13-methyl-tetradecanoyl, iso-C15) in the cytoplasm. isopentadecanoyl-CDPdiacylglycerol-serine O-phosphatidyltransferase (EC 2.7.8.8), encoded by DV71_RS04420 or WP_001122227.1.
- H+ + Phosphatidylserine (13-methyl-tetradecanoyl, iso-C15) -> CO2 + Phosphatidylethanolamine (13-methyl-tetradecanoyl, iso-C15) in the cytoplasm. isopentadecanoyl-phosphatidylserine decarboxylase (EC 4.1.1.65), encoded by WP_000226167.1.
- Glycerol 3-phosphate + H+ + fa6coa,Iso-C16:0 CoA Isohexadecanoyl-CoA -> 1-isohexadecanoyl-sn-glycerol 3-phosphate (14-methyl-pentadecanoyl, iso-C16) + CoA in the cytoplasm. isohexadecanoyl-glycerol-3-phosphate O-acyltransferase (EC 2.3.1.15), encoded by WP_001875945.1 or (DV71_RS03590 and DV71_RS09135).
- 1-isohexadecanoyl-sn-glycerol 3-phosphate (14-methyl-pentadecanoyl, iso-C16) + fa6coa,Iso-C16:0 CoA Isohexadecanoyl-CoA -> CoA + H+ + 1,2-diisohexadecanoyl-sn-glycerol 3-phosphate (14-methyl-pentadecanoyl, iso-C16) in the cytoplasm. isohexadecanoyl-1-acylglycerol-3-phosphate O-acyltransferase (EC 2.3.1.51), encoded by WP_000841269.1 or DV71_RS09690.
- CTP + H+ + 1,2-diisohexadecanoyl-sn-glycerol 3-phosphate (14-methyl-pentadecanoyl, iso-C16) -> CDP-1,2-diisohexadecanoylglycerol (14-methyl-pentadecanoyl, iso-C16) + Diphosphate in the cytoplasm. isohexadecanoyl-phosphatidate cytidylyltransferase (EC 2.7.7.41), encoded by WP_000657931.1 or DV71_RS03670.
- CDP-1,2-diisohexadecanoylglycerol (14-methyl-pentadecanoyl, iso-C16) + Glycerol 3-phosphate -> CMP + H+ + Phosphatidylglycerophosphate (14-methylpentadecanoyl, iso-C16) in the cytoplasm. isohexadecanoyl-CDPdiacylglycerolsn-glycerol-3-phosphate 3-phosphatidyltransferase (EC 2.7.8.5), encoded by DV71_RS04695 or WP_000866197.1.
- H2O + Phosphatidylglycerophosphate (14-methylpentadecanoyl, iso-C16) -> Phosphatidylglycerol (14-methylpentadecanoyl, iso-C16) + phosphate in the cytoplasm. isohexadecanoyl-Phosphatidylglycerophosphate phosphohydrolase (EC 3.1.3.27), encoded by WP_001031812.1 or DV71_RS05900.
- CDP-1,2-diisohexadecanoylglycerol (14-methyl-pentadecanoyl, iso-C16) + L-serine -> CMP + H+ + Phosphatidylserine (14-methyl-pentadecanoyl, iso-C16) in the cytoplasm. isohexadecanoyl-CDPdiacylglycerol-serine O-phosphatidyltransferase (EC 2.7.8.8), encoded by WP_001122227.1 or DV71_RS04420.
- H+ + Phosphatidylserine (14-methyl-pentadecanoyl, iso-C16) -> CO2 + Phosphatidylethanolamine (14-methyl-pentadecanoyl, iso-C16) in the cytoplasm. isohexadecanoyl-phosphatidylserine decarboxylase (EC 4.1.1.65), encoded by WP_000226167.1.
- Glycerol 3-phosphate + fa11coa, Iso-C17:0 CoA Isoheptadecanoyl-CoA -> 1-isoheptadecanoyl-sn-glycerol 3-phosphate (15-methyl-hexadecanoyl, iso-C17) + CoA in the cytoplasm. isoheptadecanoyl-glycerol-3-phosphate O-acyltransferase (EC 2.3.1.15), encoded by WP_001875945.1 or (DV71_RS09135 and DV71_RS03590).
- 1-isoheptadecanoyl-sn-glycerol 3-phosphate (15-methyl-hexadecanoyl, iso-C17) + fa11coa, Iso-C17:0 CoA Isoheptadecanoyl-CoA -> CoA + 1,2-diisoheptadecanoyl-sn-glycerol 3-phosphate (15-methyl-hexadecanoyl, iso-C17) in the cytoplasm. isoheptadecanoyl-1-acylglycerol-3-phosphate O-acyltransferase (EC 2.3.1.51), encoded by DV71_RS09690 or WP_000841269.1.
- CTP + H+ + 1,2-diisoheptadecanoyl-sn-glycerol 3-phosphate (15-methyl-hexadecanoyl, iso-C17) -> CDP-1,2-diisoheptadecanoylglycerol (15-methyl-hexadecanoyl, iso-C17) + Diphosphate in the cytoplasm. isoheptadecanoyl-phosphatidate cytidylyltransferase (EC 2.7.7.41), encoded by DV71_RS03670 or WP_000657931.1.
- CDP-1,2-diisoheptadecanoylglycerol (15-methyl-hexadecanoyl, iso-C17) + Glycerol 3-phosphate -> CMP + H+ + Phosphatidylglycerophosphate (15-methyl-hexadecanoyl, iso-C17) in the cytoplasm. isoheptadecanoyl-CDPdiacylglycerolsn-glycerol-3-phosphate 3-phosphatidyltransferase (EC 2.7.8.5), encoded by WP_000866197.1 or DV71_RS04695.
- H2O + Phosphatidylglycerophosphate (15-methyl-hexadecanoyl, iso-C17) -> Phosphatidylglycerol (15-methyl-hexadecanoyl, iso-C17) + phosphate in the cytoplasm. isoheptadecanoyl-Phosphatidylglycerophosphate phosphohydrolase (EC 3.1.3.27), encoded by DV71_RS05900 or WP_001031812.1.
- CDP-1,2-diisoheptadecanoylglycerol (15-methyl-hexadecanoyl, iso-C17) + L-serine -> CMP + H+ + Phosphatidylserine (15-methyl-hexadecanoyl, iso-C17) in the cytoplasm. isoheptadecanoyl-CDPdiacylglycerol-serine O-phosphatidyltransferase (EC 2.7.8.8), encoded by DV71_RS04420 or WP_001122227.1.
- H+ + Phosphatidylserine (15-methyl-hexadecanoyl, iso-C17) -> CO2 + Phosphatidylethanolamine (15-methyl-hexadecanoyl, iso-C17) in the cytoplasm. isoheptadecanoyl-phosphatidylserine decarboxylase (EC 4.1.1.65), encoded by WP_000226167.1.
- Glycerol 3-phosphate + NAD+ <-> Dihydroxyacetone phosphate + H+ + NADH in the cytoplasm. Glycerol-3-Phosphate Dehydrogenase (NAD) (EC 1.1.1.94), encoded by DV71_RS07630 or DV71_RS07630.
- Glycerol 3-phosphate + NADP+ -> Dihydroxyacetone phosphate + H+ + NADPH in the cytoplasm. glycerol-3-phosphate dehydrogenase (NADP) (EC 1.1.1.94), encoded by DV71_RS07630 or DV71_RS07630.
- CDP-1,2-dioctadecanoylglycerol + L-serine -> CMP + H+ + phosphatidylserine (dioctadecanoyl, n-C18:0) in the cytoplasm. Phosphatidylserine syntase (n-C18:0) (EC 2.7.8.8), encoded by DV71_RS04420 or WP_001122227.1.
- H+ + phosphatidylserine (dioctadecanoyl, n-C18:0) -> CO2 + phosphatidylethanolamine (dioctadecanoyl, n-C18:0) in the cytoplasm. Phosphatidylserine decarboxylase (n-C18:0) (EC 4.1.1.65), encoded by WP_000226167.1.
- N-Acyl-L-amino acid + H2O <-> R total + H+ + L-2-Amino acid in the cytoplasm. N-Acyl-L-amino-acid amidohydrolase, encoded by WP_000339220.1.
- ATP + CoA + Pimelate -> AMP + Pimeloyl-CoA + Diphosphate in the cytoplasm. 6-carboxyhexanoate-CoA ligase (EC 6.2.1.14), no gene assigned.
- Choline + NADP+ <-> betaine aldehyde + H+ + NADPH in the cytoplasm. Choline dehydrogenase (NADP), encoded by DV71_RS06890.
- 1,2-Diacyl-sn-glycerol (didodecanoyl, n-C12:0) + ATP -> ADP + H+ + 1,2-didodecanoyl-sn-glycerol 3-phosphate in the cytoplasm. diacylglycerol kinase (n-C12:0) (EC 2.7.1.107), encoded by WP_001279199.1 or DV71_RS05740.
- 1,2-Diacyl-sn-glycerol (ditetradecanoyl, n-C14:0) + ATP -> ADP + H+ + 1,2-ditetradecanoyl-sn-glycerol 3-phosphate in the cytoplasm. diacylglycerol kinase (n-C14:0) (EC 2.7.1.107), encoded by DV71_RS05740 or WP_001279199.1.
- 1,2-Diacyl-sn-glycerol (ditetradec-7-enoyl, n-C14:1) + ATP -> ADP + H+ + 1,2-ditetradec-7-enoyl-sn-glycerol 3-phosphate in the cytoplasm. diacylglycerol kinase (n-C14:1) (EC 2.7.1.107), encoded by WP_001279199.1 or DV71_RS05740.
- 1,2-Diacyl-sn-glycerol (dihexadecanoyl, n-C16:0) + ATP -> ADP + H+ + 1,2-dihexadecanoyl-sn-glycerol 3-phosphate in the cytoplasm. diacylglycerol kinase (n-C16:0) (EC 2.7.1.107), encoded by DV71_RS05740 or WP_001279199.1.
- 1,2-Diacyl-sn-glycerol (dihexadec-9-enoyl, n-C16:1) + ATP -> ADP + H+ + 1,2-dihexadec-9-enoyl-sn-glycerol 3-phosphate in the cytoplasm. diacylglycerol kinase (n-C16:1) (EC 2.7.1.107), encoded by WP_001279199.1 or DV71_RS05740.
- 1,2-Diacyl-sn-glycerol (dioctadecanoyl, n-C18:0) + ATP -> ADP + H+ + 1,2-dioctadecanoyl-sn-glycerol 3-phosphate in the cytoplasm. diacylglycerol kinase (n-C18:0) (EC 2.7.1.107), encoded by WP_001279199.1 or DV71_RS05740.
- 1,2-Diacyl-sn-glycerol (dioctadec-11-enoyl, n-C18:1) + ATP -> ADP + H+ + 1,2-dioctadec-11-enoyl-sn-glycerol 3-phosphate in the cytoplasm. diacylglycerol kinase (n-C18:1) (EC 2.7.1.107), encoded by DV71_RS05740 or WP_001279199.1.
- (2-Aminoethyl)phosphonate + CTP + H+ -> CMP-2-aminoethylphosphonate + Diphosphate in the cytoplasm. Ethanolamine-Phosphate Cytidylyltransferase (EC 2.7.7.14), encoded by DV71_RS09745.
- cholesterol + Phosphatidylcholine -> lysophosphatidylcholine + cholesterol ester in the cytoplasm. Phosphatidylcholine:Sterol O-Acyltransferase (EC 2.3.1.43), encoded by WP_000491834.1 or DV71_RS05255.
- 2-Acyl-Sn-Glycero-3-Phosphocholine <-> lysophosphatidylcholine in the cytoplasm. Lysolecithin 2,3-acylmutase, encoded by WP_000688463.1 or DV71_RS10040 or DV71_RS02975.
- 1,2-Dianteisoheptadecanoyl-sn-glycerol + ATP -> ADP + H+ + 1,2-dianteisoheptadecanoyl-sn-glycerol 3-phosphate (14-methyl-hexadecanoyl, anteiso-C17) in the cytoplasm. anteisoheptadecanoyl-Diacylglycerol kinase (EC 2.7.1.107), encoded by DV71_RS05740 or WP_001279199.1.
- 1,2-Dianteisopentadecanoyl-sn-glycerol + ATP -> ADP + H+ + 1,2-dianteisopentadecanoyl-sn-glycerol 3-phosphate (12-methyl-tetradecanoyl, anteiso-C15) in the cytoplasm. anteisopentadecanoyl-Diacylglycerol kinase (EC 2.7.1.107), encoded by DV71_RS05740 or WP_001279199.1.
- 1,2-Diisoheptadecanoyl-sn-glycerol + ATP -> ADP + H+ + 1,2-diisoheptadecanoyl-sn-glycerol 3-phosphate (15-methyl-hexadecanoyl, iso-C17) in the cytoplasm. isoheptadecanoyl-Diacylglycerol kinase (EC 2.7.1.107), encoded by DV71_RS05740 or WP_001279199.1.
- 1,2-Diisohexadecanoyl-sn-glycerol + ATP -> ADP + H+ + 1,2-diisohexadecanoyl-sn-glycerol 3-phosphate (14-methyl-pentadecanoyl, iso-C16) in the cytoplasm. isohexadecanoyl-Diacylglycerol kinase (EC 2.7.1.107), encoded by WP_001279199.1 or DV71_RS05740.
- 1,2-Diisopentadecanoyl-sn-glycerol + ATP -> ADP + H+ + 1,2-diisopentadecanoyl-sn-glycerol 3-phosphate (13-methyl-tetradecanoyl, iso-C15) in the cytoplasm. isopentadecanoyl-Diacylglycerol kinase (EC 2.7.1.107), encoded by DV71_RS05740 or WP_001279199.1.
- 1,2-Diisotetradecanoyl-sn-glycerol + ATP -> ADP + H+ + 1,2-diisotetradecanoyl-sn-glycerol 3-phosphate (12-methyl-tridecanoyl, iso-C14) in the cytoplasm. isotetradecanoyl-Diacylglycerol kinase (EC 2.7.1.107), encoded by WP_001279199.1 or DV71_RS05740.
- N-methylethanolaminium phosphate(1-) + CTP + H+ <-> CDP-N-methylethanolamine + Diphosphate in the cytoplasm. CTP:N-methylethanolamine-phosphate cytidylyltransferase, encoded by DV71_RS04680.
- CTP + O-phosphonatoethanaminium(1-) + H+ -> CDP-ethanolamine(1-) + Diphosphate in the cytoplasm. Phosphoethanolamine Cytidyltransferase (EC 2.7.7.14), encoded by DV71_RS09745.
- 1-alkyl 2-acylglycerol + CDP-ethanolamine(1-) + H+ -> 1-alkyl 2-acylglycerol 3-phosphoethanolamine + CMP + H2O in the cytoplasm. Alkyl Acylglycerol Phosphoethanolamine Transferase, encoded by WP_000967166.1 or DV71_RS04890.

Genes: DV71_RS03045, WP_001199001.1, WP_000841269.1, DV71_RS09690, WP_000967166.1, DV71_RS04890, WP_000339220.1, DV71_RS06570, DV71_RS06890, WP_001279199.1, DV71_RS05740, WP_000657931.1, DV71_RS03670, DV71_RS09745, WP_001875945.1, DV71_RS03590, DV71_RS09135, DV71_RS07630, WP_000491834.1, DV71_RS05255, WP_000688463.1, DV71_RS10040, DV71_RS02975, DV71_RS04680, DV71_RS05900, WP_001031812.1, DV71_RS04695, WP_000866197.1, WP_000226167.1, DV71_RS04420, WP_001122227.1

Subsystem: Glycerophospholipid metabolism